model1 (rafaefarrukh/BSc_Thesis): Arginine and proline metabolism
Organism: an organism or community that the file does not name
34 reactions and 46 genes.
The model file names no subsystems; reactions are grouped by the subsystem or pathway that their identifiers have in BiGG, VMH, KEGG or MetaCyc, so a group may be only a fragment of its pathway.

1. Acetylornithine deacetylase (ACODA), EC 3.5.1.14, 3.5.1.16
   N2-Acetyl-L-ornithine + H2O → Acetate + Ornithine  (cytosol)
   Genes: MPDKNC_00748

2. Ornithine carbamoyltransferase (OCBT), EC 2.1.3.3
   Carbamoyl phosphate + Ornithine ⇌ L-Citrulline + H+ + Phosphate  (cytosol)
   Genes: MPDKNC_01016

3. Argininosuccinate synthase (ARGSS), EC 6.3.4.5
   L-Aspartate + ATP + L-Citrulline → AMP + N(omega)-(L-Arginino)succinate + H+ + Diphosphate  (cytosol)
   Genes: MPDKNC_01011 or MPDKNC_03233

4. Argininosuccinate lyase (ARGSL), EC 4.3.2.1
   N(omega)-(L-Arginino)succinate ⇌ L-Arginine + Fumarate  (cytosol)
   Genes: MPDKNC_01011 or MPDKNC_03232

5. Arginine decarboxylase (ARGDC), EC 4.1.1.19
   L-Arginine + H+ → Agmatine + CO2  (cytosol)
   Genes: MPDKNC_01877

6. Agmatinase (AGMT), EC 3.5.3.11
   Agmatine + H2O → Putrescine + Urea  (cytosol)
   Genes: MPDKNC_00772 or MPDKNC_04202

7. Putrescine acetyltransferase (PTRCAT1), EC 2.3.1.57
   Acetyl-CoA + Putrescine → N Acetylputrescine + CoA + H+  (cytosol)
   Genes: MPDKNC_00367 or MPDKNC_01287

8. N acetylputrescine oxygen oxireductase  deaminating (APRTO2), EC 1.4.3.4
   N Acetylputrescine + H2O + O2 → Hydrogen peroxide + N4 Acetylaminobutanal + Ammonium  (cytosol)

9. N4 AcetylaminobutanalNAD oxidoreductase (NABTNO), EC 1.2.1.3
   H2O + N4 Acetylaminobutanal + NAD+ → 4 Acetamidobutanoate + 2 H+ + NADH  (cytosol)
   Genes: MPDKNC_00526 or MPDKNC_03432

10. Putrescine Transaminase (PTRCTA), EC 2.6.1.29, 2.6.1.82
   2-Oxoglutarate + Putrescine → 4-Aminobutanal + L-Glutamate  (cytosol)
   Genes: MPDKNC_02134

11. Aminobutyraldehyde dehydrogenase (ABUTD), EC 1.2.1.-, 1.2.1.19, 1.2.1.3
   4-Aminobutanal + H2O + NAD+ → 4-Aminobutanoate + 2 H+ + NADH  (cytosol)
   Genes: MPDKNC_00526 or MPDKNC_01083 or MPDKNC_01181 or MPDKNC_03432

12. 4-aminobutyrate transaminase (ABTA), EC 2.6.1.19
   4-Aminobutanoate + 2-Oxoglutarate → L-Glutamate + Succinic semialdehyde  (cytosol)
   Genes: MPDKNC_02610

13. N-acetylglutamate synthase (ACGS), EC 2.3.1.1
   Acetyl-CoA + L-Glutamate → N-Acetyl-L-glutamate + CoA + H+  (cytosol)
   Genes: MPDKNC_00251 or MPDKNC_00367 or MPDKNC_00444 or MPDKNC_01033

14. Acetylglutamate kinase (ACGK), EC 2.7.2.8
   N-Acetyl-L-glutamate + ATP → N-Acetyl-L-glutamyl 5-phosphate + ADP  (cytosol)
   Genes: MPDKNC_00445

15. N-acetyl-g-glutamyl-phosphate reductase (AGPR), EC 1.2.1.38
   N-Acetyl-L-glutamate 5-semialdehyde + NADP+ + Phosphate ⇌ N-Acetyl-L-glutamyl 5-phosphate + H+ + NADPH  (cytosol)
   Genes: MPDKNC_00443

16. Acetylornithine transaminase (ACOTA), EC 2.6.1.11
   N2-Acetyl-L-ornithine + 2-Oxoglutarate ⇌ N-Acetyl-L-glutamate 5-semialdehyde + L-Glutamate  (cytosol)
   Genes: MPDKNC_00446

17. Glutamate 5-kinase (GLU5K), EC 2.7.2.11
   ATP + L-Glutamate → ADP + L-Glutamate 5-phosphate  (cytosol)
   Genes: MPDKNC_02468

18. Glutamate-5-semialdehyde dehydrogenase (G5SD), EC 1.2.1.41
   L-Glutamate 5-phosphate + H+ + NADPH → L-Glutamate 5-semialdehyde + NADP+ + Phosphate  (cytosol)
   Genes: MPDKNC_02467

19. L-glutamate 5-semialdehyde dehydratase (spontaneous) (G5SADs)
   L-Glutamate 5-semialdehyde → 1-Pyrroline-5-carboxylate + H2O + H+  (cytosol)
   Genes: none (spontaneous)

20. 1-pyrroline-5-carboxylate dehydrogenase (P5CD), EC 1.2.1.88, 1.5.1.12
   1-Pyrroline-5-carboxylate + 2 H2O + NAD+ → L-Glutamate + H+ + NADH  (cytosol)
   Genes: MPDKNC_03428

21. Ornithine transaminase (ORNTA), EC 2.6.1.13
   2-Oxoglutarate + Ornithine ⇌ L-Glutamate 5-semialdehyde + L-Glutamate  (cytosol)
   Genes: MPDKNC_03427

22. Pyrroline-5-carboxylate reductase (P5CR), EC 1.5.1.2
   1-Pyrroline-5-carboxylate + 2 H+ + NADPH → NADP+ + L-Proline  (cytosol)
   Genes: MPDKNC_01545 or MPDKNC_02469 or MPDKNC_02808 Closed in the default model.

23. Proline oxidase  L proline  NAD (PRO1x), EC 1.5.1.2, 1.5.99.8
   NAD+ + L-Proline → 1-Pyrroline-5-carboxylate + 2 H+ + NADH  (cytosol)
   Genes: MPDKNC_03517 Closed in the default model.

24. Pyrroline-5-carboxylate reductase(nadh) (P5CRx), EC 1.5.1.2, 1.5.99.8
   1-Pyrroline-5-carboxylate + 2 H+ + NADH → NAD+ + L-Proline  (cytosol)
   Genes: MPDKNC_01545 Closed in the default model.

25. Succinate-semialdehyde dehydrogenase (NAD) (SSALx), EC 1.2.1.16, 1.2.1.24
   H2O + NAD+ + Succinic semialdehyde → 2 H+ + NADH + Succinate  (cytosol)
   Genes: MPDKNC_01394

26. Succinate-semialdehyde dehydrogenase (NADP) (SSALy), EC 1.2.1.16, 1.2.1.79
   H2O + NADP+ + Succinic semialdehyde → 2 H+ + NADPH + Succinate  (cytosol)
   Genes: MPDKNC_01394

27. Spermidine synthase (SPMS), EC 2.5.1.16
   S-Adenosylmethioninamine + Putrescine → 5-Methylthioadenosine + H+ + Spermidine  (cytosol)
   Genes: MPDKNC_04203

28. Methylthioadenosine nucleosidase (MTAN), EC 3.2.2.16, 3.2.2.9
   5-Methylthioadenosine + H2O → 5-Methylthio-D-ribose + Adenine  (cytosol)
   Genes: MPDKNC_00830 or MPDKNC_03030

29. 5-methylthioribose kinase (MTRK), EC 2.7.1.100
   5-Methylthio-D-ribose + ATP → 5-Methylthio-5-deoxy-D-ribose 1-phosphate + ADP + H+  (cytosol)
   Genes: MPDKNC_01806

30. 5-methylthioribose-1-phosphate isomerase (MTRI), EC 5.3.1.23
   5-Methylthio-5-deoxy-D-ribose 1-phosphate ⇌ 5-Methylthio-5-deoxy-D-ribulose 1-phosphate  (cytosol)
   Genes: MPDKNC_01805

31. 5-Methylthio-5-deoxy-D-ribulose 1-phosphate dehydratase (MDRPD), EC 4.2.1.109
   5-Methylthio-5-deoxy-D-ribulose 1-phosphate → 2,3-diketo-5-methylthio-1-phosphopentane + H2O  (cytosol)
   Genes: MPDKNC_01811

32. Adenosylmethionine decarboxylase (ADMDC), EC 4.1.1.50
   S-Adenosyl-L-methionine + H+ → S-Adenosylmethioninamine + CO2  (cytosol)
   Genes: MPDKNC_02442 or MPDKNC_03198

33. Aminopeptidase (pro-gly) (AMPTASEPG)
   H2O + L-Prolinylglycine → Glycine + L-Proline  (cytosol)
   Genes: MPDKNC_03462

34. Carbamoyl-phosphate synthase (glutamine-hydrolysing) (CBPS), EC 6.3.5.5
   2 ATP + L-Glutamine + H2O + Bicarbonate → 2 ADP + Carbamoyl phosphate + L-Glutamate + 2 H+ + Phosphate  (cytosol)
   Genes: MPDKNC_00447 or (MPDKNC_00448 and MPDKNC_01027) or (MPDKNC_01028 and MPDKNC_00447) or (MPDKNC_01967 and MPDKNC_01968)

Genes: MPDKNC_02610, MPDKNC_00526, MPDKNC_01083, MPDKNC_01181, MPDKNC_03432, MPDKNC_00445, MPDKNC_00251, MPDKNC_00367, MPDKNC_00444, MPDKNC_01033, MPDKNC_00748, MPDKNC_00446, MPDKNC_02442, MPDKNC_03198, MPDKNC_00772, MPDKNC_04202, MPDKNC_00443, MPDKNC_03462, MPDKNC_01877, MPDKNC_01011, MPDKNC_03232, MPDKNC_03233, MPDKNC_00447, MPDKNC_00448, MPDKNC_01027, MPDKNC_01028, MPDKNC_01967, MPDKNC_01968, MPDKNC_02467, MPDKNC_02468, MPDKNC_01811, MPDKNC_00830, MPDKNC_03030, MPDKNC_01805, MPDKNC_01806, MPDKNC_01016, MPDKNC_03427, MPDKNC_03428, MPDKNC_01545, MPDKNC_02469, MPDKNC_02808, MPDKNC_03517, MPDKNC_01287, MPDKNC_02134, MPDKNC_04203, MPDKNC_01394